iMK_draft04 (jdtibochab/sensitivityAnalysis): Murein Biosynthesis
Organism: an organism or community that the file does not name
5 reactions and 1 gene.
The model file names no subsystems; reactions are grouped by the subsystem or pathway that their identifiers have in BiGG, VMH, KEGG or MetaCyc, so a group may be only a fragment of its pathway.

1. Murein D,D-carboxypeptidase (murein5px4p) (periplasm), EC 3.4.16.4
   H2O + Two disacharide linked murein units, pentapeptide crosslinked tetrapeptide (A2pm->D-ala) (middle of chain) → D-Alanine + Two disacharide linked murein units, tetrapeptide corsslinked tetrapeptide (A2pm->D-ala) (middle of chain)  (compartment p)
   Genes: CylT007847-RA

2. Murein D,D-carboxypeptidase (murein5px4px4p) (periplasm), EC 3.4.16.4
   H2O + Three disacharide linked murein units (pentapeptide crosslinked tetrapeptide (A2pm->D-ala) tetrapeptide corsslinked tetrapeptide (A2pm->D-ala)) (middle of chain) → D-Alanine + Three disacharide linked murein units (tetrapeptide crosslinked tetrapeptide (A2pm->D-ala) & tetrapeptide corsslinked tetrapeptide (A2pm->D-ala)) (middle of chain)  (compartment p)
   Genes: CylT007847-RA

3. Murein D,D-carboxypeptidase (murein5p5p) (periplasm), EC 3.4.16.4
   H2O + Two linked disacharide pentapeptide murein units (uncrosslinked, middle of chain) → D-Alanine + Two linked disacharide pentapeptide and tetrapeptide murein units (uncrosslinked, middle of chain)  (compartment p)
   Genes: CylT007847-RA

4. Murein D,D-carboxypeptidase (murein5p4p) (periplasm), EC 3.4.16.4
   H2O + Two linked disacharide pentapeptide and tetrapeptide murein units (uncrosslinked, middle of chain) → D-Alanine + Two linked disacharide tetrapeptide murein units (uncrosslinked, middle of chain)  (compartment p)
   Genes: CylT007847-RA

5. Murein D,D-carboxypeptidase (murein5p3p) (periplasm), EC 3.4.16.4
   H2O + Two linked disacharide pentapeptide and tripeptide murein units (uncrosslinked, middle of chain) → D-Alanine + Two linked disacharide tetrapeptide and tripeptide murein units (uncrosslinked, middle of chain)  (compartment p)
   Genes: CylT007847-RA